One subsystem of KBase model GCF_000260965.1, a genome-scale metabolic model of Methylophaga frappieri: 6 reactions and 6 genes.
The model file names no subsystems; reactions are grouped by the subsystem or pathway that their identifiers have in BiGG, VMH, KEGG or MetaCyc, so a group may be only a fragment of its pathway.

reaction | equation | compartment | EC | gene rule | PMID
UDP-N-acetylmuramate:NADP+ oxidoreductase | NADP + UDP-MurNAc <-> NADPH + H+ + UDP-N-acetylglucosamine enolpyruvate | cytosol | 1.1.1.158, 1.3.1.98 | Q7C_RS04210 | -
Phosphoenolpyruvate:UDP-N-acetyl-D-glucosamine 1-carboxyvinyl-transferase | UDP-N-acetylglucosamine + Phosphoenolpyruvate <-> Phosphate + UDP-N-acetylglucosamine enolpyruvate | cytosol | 2.5.1.7 | Q7C_RS07880 | -
Acetyl-CoA:D-glucosamine-1-phosphate N-acetyltransferase | Acetyl-CoA + D-Glucosamine1-phosphate -> CoA + H+ + N-Acetyl-D-glucosamine1-phosphate | cytosol | 2.3.1.157 | Q7C_RS09190 | -
UTP:N-acetyl-alpha-D-glucosamine-1-phosphate uridylyltransferase | UTP + N-Acetyl-D-glucosamine1-phosphate <-> PPi + UDP-N-acetylglucosamine | cytosol | 2.7.7.23 | Q7C_RS09190 | -
UDP-N-acetyl-D-glucosamine 4-epimerase | UDP-N-acetylglucosamine <-> UDP-N-acetyl-D-galactosamine | cytosol | 5.1.3.2, 5.1.3.7 | Q7C_RS11020 and Q7C_RS03530 | -
D-Glucosamine 1-phosphate 1,6-phosphomutase | D-Glucosamine1-phosphate <-> D-Glucosamine phosphate | cytosol | 5.4.2.10 | Q7C_RS05800 | -

Genes: Q7C_RS11020, Q7C_RS03530, Q7C_RS04210, Q7C_RS07880, Q7C_RS09190, Q7C_RS05800

Subsystem: Amino sugar and nucleotide sugar metabolism